Transport, Outer Membrane Porin in Escherichia coli IAI39 (part 2 of 2)
Subsystem of EMBL GEMs Escherichia coli IAI39, a genome-scale metabolic model of Escherichia coli IAI39. It holds 273 reactions and 19 genes.
The model file names no subsystems; reactions are grouped by the subsystem or pathway that their identifiers have in BiGG, VMH, KEGG or MetaCyc, so a group may be only a fragment of its pathway.

- D-Glyceraldehyde [extracellular space] <=> D-Glyceraldehyde [periplasm]. Glyceraldehyde transport via diffusion (extracellular to periplasm), encoded by YP_002406444.1 or YP_002407103.1 or YP_002407695.1 or YP_002407731.1 or YP_002408181.1 or YP_002408312.1.
- Glycine betaine [extracellular space] <=> Glycine betaine [periplasm]. Glycine betaine transport via diffusion (extracellular to periplasm), encoded by YP_002406444.1 or YP_002407103.1 or YP_002407695.1 or YP_002407731.1 or YP_002408181.1 or YP_002408312.1.
- Glycerol 2-phosphate [extracellular space] <=> Glycerol 2-phosphate [periplasm]. Glycerol-2-phosphate transport via diffusion (extracellular to periplasm), encoded by YP_002406444.1 or YP_002407103.1 or YP_002407695.1 or YP_002407731.1 or YP_002408181.1 or YP_002408312.1.
- Glycerol 3-phosphate [extracellular space] <=> Glycerol 3-phosphate [periplasm]. Glycerol-3-phosphate transport via diffusion (extracellular to periplasm), encoded by YP_002406444.1 or YP_002407103.1 or YP_002407695.1 or YP_002407731.1 or YP_002408181.1 or YP_002408312.1.
- (R)-Glycerate [extracellular space] <=> (R)-Glycerate [periplasm]. D-glycerate transport via diffusion (extracellular to periplasm), encoded by YP_002406444.1 or YP_002407103.1 or YP_002407695.1 or YP_002407731.1 or YP_002408181.1 or YP_002408312.1.
- Glycolate [extracellular space] <=> Glycolate [periplasm]. Glycolate transport via diffusion (extracellular to periplasm), encoded by YP_002406444.1 or YP_002407103.1 or YP_002407695.1 or YP_002407731.1 or YP_002408181.1 or YP_002408312.1.
- Glycerol [extracellular space] <=> Glycerol [periplasm]. Glycerol transport via diffusion (extracellular to periplasm), encoded by YP_002406444.1 or YP_002407103.1 or YP_002407695.1 or YP_002407731.1 or YP_002408181.1 or YP_002408312.1 or YP_002408746.1 or YP_002409946.1.
- Glycine [extracellular space] <=> Glycine [periplasm]. Glycine transport via diffusion (extracellular to periplasm), encoded by YP_002406444.1 or YP_002407103.1 or YP_002407695.1 or YP_002407731.1 or YP_002408181.1 or YP_002408312.1.
- GMP [extracellular space] <=> GMP [periplasm]. GMP transport via diffusion (extracellular to periplasm), encoded by YP_002406444.1 or YP_002407103.1 or YP_002407695.1 or YP_002407731.1 or YP_002408181.1 or YP_002408312.1.
- Guanosine [extracellular space] <=> Guanosine [periplasm]. Guanosine transport via diffusion (extracellular to periplasm), encoded by YP_002406444.1 or YP_002407103.1 or YP_002407695.1 or YP_002407731.1 or YP_002408181.1 or YP_002408312.1.
- Reduced glutathione [extracellular space] <=> Reduced glutathione [periplasm]. Glutathione transport via diffusion (extracellular to periplasm), encoded by YP_002406444.1 or YP_002407103.1 or YP_002407695.1 or YP_002407731.1 or YP_002408181.1 or YP_002408312.1.
- GTP [extracellular space] <=> GTP [periplasm]. GTP transport via diffusion (extracellular to periplasm), encoded by YP_002406444.1 or YP_002407103.1 or YP_002407695.1 or YP_002407731.1 or YP_002408181.1 or YP_002408312.1.
- Hydrogen peroxide [extracellular space] <=> Hydrogen peroxide [periplasm]. Hydrogen peroxide transport via diffusion (external), encoded by YP_002406444.1 or YP_002407103.1 or YP_002407695.1 or YP_002407731.1 or YP_002408181.1 or YP_002408312.1.
- H2O [extracellular space] <=> H2O [periplasm]. H2O transport via diffusion (extracellular to periplasm), encoded by YP_002406444.1 or YP_002406742.1 or YP_002407103.1 or YP_002407671.1 or YP_002407695.1 or YP_002407731.1 or YP_002408153.1 or YP_002408181.1 or YP_002408312.1 or YP_002408746.1 or YP_002409054.1 or YP_002409946.1 (can also be spontaneous).
- Hydrogen sulfide [extracellular space] <=> Hydrogen sulfide [periplasm]. H2s transport via diffusion (extracellular to periplasm), encoded by YP_002406444.1 or YP_002407103.1 or YP_002407695.1 or YP_002407731.1 or YP_002408181.1 or YP_002408312.1.
- H2 [extracellular space] <=> H2 [periplasm]. Hydrogen transport via diffusion (extracellular to periplasm), encoded by YP_002406444.1 or YP_002407103.1 or YP_002407695.1 or YP_002407731.1 or YP_002408181.1 or YP_002408312.1 or YP_002408746.1 or YP_002409946.1.
- 3-hydroxycinnamic acid [extracellular space] <=> 3-hydroxycinnamic acid [periplasm]. 3-hydroxycinnamic acid transport via diffusion (extracellular to periplasm), encoded by YP_002406444.1 or YP_002407103.1 or YP_002407695.1 or YP_002407731.1 or YP_002408181.1 or YP_002408312.1.
- Hg2+ [extracellular space] <=> Hg2+ [periplasm]. Mercury (Hg+2) transport via diffusion (extracellular to periplasm), encoded by YP_002406444.1 or YP_002407103.1 or YP_002407695.1 or YP_002407731.1 or YP_002408181.1 or YP_002408312.1.
- L-Histidine [extracellular space] <=> L-Histidine [periplasm]. L-histidine transport via diffusion (extracellular to periplasm), encoded by YP_002406444.1 or YP_002407103.1 or YP_002407695.1 or YP_002407731.1 or YP_002408181.1 or YP_002408312.1.
- L-Homoserine [extracellular space] <=> L-Homoserine [periplasm]. L-homoserine transport via diffusion (extracellular to periplasm), encoded by YP_002406444.1 or YP_002407103.1 or YP_002407695.1 or YP_002407731.1 or YP_002408181.1 or YP_002408312.1.
- 3-(3-hydroxy-phenyl)propionate [extracellular space] <=> 3-(3-hydroxy-phenyl)propionate [periplasm]. 3-(3-hydroxyphenyl)propionate transport via diffusion (extracellular to periplasm), encoded by YP_002406444.1 or YP_002407103.1 or YP_002407695.1 or YP_002407731.1 or YP_002408181.1 or YP_002408312.1.
- H+ [extracellular space] <=> H+ [periplasm]. Proton transport via diffusion (extracellular to periplasm), encoded by YP_002406444.1 or YP_002407103.1 or YP_002407695.1 or YP_002407731.1 or YP_002408181.1 or YP_002408312.1 or YP_002408746.1 or YP_002409946.1.
- Hexanoate (n-C6:0) [extracellular space] <=> Hexanoate (n-C6:0) [periplasm]. Hexanoate transport via diffusion (extracellular to periplasm), encoded by YP_002406444.1 or YP_002407103.1 or YP_002407695.1 or YP_002407731.1 or YP_002408181.1 or YP_002408312.1.
- Hypoxanthine [extracellular space] <=> Hypoxanthine [periplasm]. Hypoxanthine transport via diffusion (extracellular to periplasm), encoded by YP_002406444.1 or YP_002407103.1 or YP_002407695.1 or YP_002407731.1 or YP_002408181.1 or YP_002408312.1 or YP_002408746.1 or YP_002409946.1.
- Isocitrate [extracellular space] <=> Isocitrate [periplasm]. Citrate transport via diffusion extracellular to periplasm, encoded by YP_002406330.1 or YP_002406444.1 or YP_002407695.1 or YP_002407731.1 or YP_002407886.1 or YP_002408312.1.
- L-Idonate [extracellular space] <=> L-Idonate [periplasm]. L-idonate transport via diffusion (extracellular to periplasm), encoded by YP_002406444.1 or YP_002407103.1 or YP_002407695.1 or YP_002407731.1 or YP_002408181.1 or YP_002408312.1.
- L-Isoleucine [extracellular space] <=> L-Isoleucine [periplasm]. L-isoleucine transport via diffusion (extracellular to periplasm), encoded by YP_002406444.1 or YP_002407103.1 or YP_002407695.1 or YP_002407731.1 or YP_002408181.1 or YP_002408312.1 or YP_002408746.1 or YP_002409946.1.
- IMP [extracellular space] <=> IMP [periplasm]. IMP transport via diffusion (extracellular to periplasm), encoded by YP_002406444.1 or YP_002407103.1 or YP_002407695.1 or YP_002407731.1 or YP_002408181.1 or YP_002408312.1.
- Indole [extracellular space] <=> Indole [periplasm]. Indole transport via diffusion (extracellular to periplasm), encoded by YP_002406444.1 or YP_002407103.1 or YP_002407695.1 or YP_002407731.1 or YP_002408181.1 or YP_002408312.1.
- Myo-Inositol [extracellular space] <=> Myo-Inositol [periplasm]. Inositol transport via diffusion (extracellular to periplasm), encoded by YP_002406444.1 or YP_002407103.1 or YP_002407695.1 or YP_002407731.1 or YP_002408181.1 or YP_002408312.1.
- Isethionic acid [extracellular space] <=> Isethionic acid [periplasm]. Isethionate transport via diffusion (extracellular to periplasm), encoded by YP_002406444.1 or YP_002407103.1 or YP_002407695.1 or YP_002407731.1 or YP_002408181.1 or YP_002408312.1 or YP_002408746.1 or YP_002409946.1.
- Potassium [extracellular space] <=> Potassium [periplasm]. Potassium transport via diffusion (extracellular to periplasm), encoded by YP_002406444.1 or YP_002407103.1 or YP_002407695.1 or YP_002407731.1 or YP_002408181.1 or YP_002408312.1 or YP_002408746.1 or YP_002409946.1.
- L-alanine-D-glutamate [extracellular space] <=> L-alanine-D-glutamate [periplasm]. L-alanyl-D-glutamate transport via diffusion (extracellular to periplasm), encoded by YP_002406444.1 or YP_002407695.1 or YP_002407731.1 or YP_002408181.1 or YP_002408312.1.
- L-alanine-L-glutamate [extracellular space] <=> L-alanine-L-glutamate [periplasm]. L-alanyl-L-glutamate transport via diffusion (extracellular to periplasm), encoded by YP_002406444.1 or YP_002407695.1 or YP_002407731.1 or YP_002408181.1 or YP_002408312.1.
- Lactose [extracellular space] <=> Lactose [periplasm]. Lactose transport via diffusion (extracellular to periplasm), encoded by YP_002406444.1 or YP_002407103.1 or YP_002407695.1 or YP_002407731.1 or YP_002408181.1 or YP_002408312.1.
- L-Leucine [extracellular space] <=> L-Leucine [periplasm]. L-leucine transport via diffusion (extracellular to periplasm), encoded by YP_002406444.1 or YP_002407103.1 or YP_002407695.1 or YP_002407731.1 or YP_002408181.1 or YP_002408312.1 or YP_002408746.1 or YP_002409946.1.
- Lipoate [extracellular space] <=> Lipoate [periplasm]. Lipoate transport via diffusion (extracellular to periplasm), encoded by YP_002406444.1 or YP_002407695.1 or YP_002407731.1 or YP_002408181.1 or YP_002408312.1.
- L-Lactate [extracellular space] <=> L-Lactate [periplasm]. L-lactate transport via diffusion (extracellular to periplasm), encoded by YP_002406444.1 or YP_002407103.1 or YP_002407695.1 or YP_002407731.1 or YP_002408181.1 or YP_002408312.1.
- L-Lysine [extracellular space] <=> L-Lysine [periplasm]. L-lysine transport via diffusion (extracellular to periplasm), encoded by YP_002406444.1 or YP_002407103.1 or YP_002407695.1 or YP_002407731.1 or YP_002408181.1 or YP_002408312.1 or YP_002408746.1 or YP_002409946.1.
- L-Lyxose [extracellular space] <=> L-Lyxose [periplasm]. L-Lyxose transport via diffusion (extracellular to periplasm), encoded by YP_002406444.1 or YP_002407103.1 or YP_002407695.1 or YP_002407731.1 or YP_002408181.1 or YP_002408312.1.
- D-Malate [extracellular space] <=> D-Malate [periplasm]. D-Malate transport via diffusion (extracellular to periplasm), encoded by YP_002406444.1 or YP_002407103.1 or YP_002407695.1 or YP_002407731.1 or YP_002408181.1 or YP_002408312.1.
- L-Malate [extracellular space] <=> L-Malate [periplasm]. Malate transport via diffusion (extracellular to periplasm), encoded by YP_002406444.1 or YP_002407103.1 or YP_002407695.1 or YP_002407731.1 or YP_002408181.1 or YP_002408312.1.
- D-Mannose 6-phosphate [extracellular space] <=> D-Mannose 6-phosphate [periplasm]. Mannose 6-phosphate transport via diffusion (extracellular to periplasm), encoded by YP_002406444.1 or YP_002407103.1 or YP_002407695.1 or YP_002407731.1 or YP_002408181.1 or YP_002408312.1.
- 2(alpha-D-Mannosyl)-D-glycerate [extracellular space] <=> 2(alpha-D-Mannosyl)-D-glycerate [periplasm]. 2-O-alpha-mannosyl-D-glycerate transport via diffusion (extracellular to periplasm), encoded by YP_002406444.1 or YP_002407103.1 or YP_002407695.1 or YP_002407731.1 or YP_002408181.1 or YP_002408312.1.
- D-Mannose [extracellular space] <=> D-Mannose [periplasm]. D-mannose transport via diffusion (extracellular to periplasm), encoded by YP_002406444.1 or YP_002407103.1 or YP_002407695.1 or YP_002407731.1 or YP_002408181.1 or YP_002408312.1.
- Melibiose [extracellular space] <=> Melibiose [periplasm]. Melibiose transport via diffusion (extracellular to periplasm), encoded by YP_002406444.1 or YP_002407103.1 or YP_002407695.1 or YP_002407731.1 or YP_002408181.1 or YP_002408312.1.
- Methanol [extracellular space] <=> Methanol [periplasm]. Methanol transport via diffusion (extracellular to periplasm), encoded by YP_002406444.1 or YP_002407695.1 or YP_002407731.1 or YP_002408181.1 or YP_002408312.1 or YP_002408746.1 or YP_002409946.1.
- L-Methionine Sulfoxide [extracellular space] <=> L-Methionine Sulfoxide [periplasm]. L-methionine S-oxide diffusion (extracellular), encoded by YP_002406444.1 or YP_002407103.1 or YP_002407695.1 or YP_002407731.1 or YP_002408181.1 or YP_002408312.1.
- L-methionine-R-sulfoxide [extracellular space] <=> L-methionine-R-sulfoxide [periplasm]. L-methionine R-oxide diffusion (extracellular), encoded by YP_002406444.1 or YP_002407103.1 or YP_002407695.1 or YP_002407731.1 or YP_002408181.1 or YP_002408312.1.
- L-Methionine [extracellular space] <=> L-Methionine [periplasm]. L-methionine transport via diffusion (extracellular to periplasm), encoded by YP_002406444.1 or YP_002407103.1 or YP_002407695.1 or YP_002407731.1 or YP_002408181.1 or YP_002408312.1.
- Magnesium [extracellular space] <=> Magnesium [periplasm]. Magnesium (Mg+2) transport via diffusion (extracellular to periplasm), encoded by YP_002406444.1 or YP_002407103.1 or YP_002407695.1 or YP_002407731.1 or YP_002408181.1 or YP_002408312.1 or YP_002408746.1 or YP_002409946.1.
- Minocycline [extracellular space] <=> Minocycline [periplasm]. Minocycline transport via diffusion (extracellular to periplasm), encoded by YP_002406444.1 or YP_002407695.1 or YP_002407731.1 or YP_002408181.1 or YP_002408312.1.
- D-Mannitol [extracellular space] <=> D-Mannitol [periplasm]. Mannitol transport via diffusion (extracellular to periplasm), encoded by YP_002406444.1 or YP_002407103.1 or YP_002407695.1 or YP_002407731.1 or YP_002408181.1 or YP_002408312.1.
- Mn2+ [extracellular space] <=> Mn2+ [periplasm]. Manganese (Mn+2) transport via diffusion (extracellular to periplasm), encoded by YP_002406444.1 or YP_002407103.1 or YP_002407695.1 or YP_002407731.1 or YP_002408181.1 or YP_002408312.1 or YP_002408746.1 or YP_002409946.1.
- Molybdate [extracellular space] <=> Molybdate [periplasm]. Molybdate transport via diffusion (extracellular to periplasm), encoded by YP_002406444.1 or YP_002407103.1 or YP_002407695.1 or YP_002407731.1 or YP_002408181.1 or YP_002408312.1 or YP_002408746.1 or YP_002409946.1.
- Methanesulfonate [extracellular space] <=> Methanesulfonate [periplasm]. Methanesulfonate transport via diffusion (extracellular to periplasm), encoded by YP_002406444.1 or YP_002407103.1 or YP_002407695.1 or YP_002407731.1 or YP_002408181.1 or YP_002408312.1 or YP_002408746.1 or YP_002409946.1.
- Nitrous oxide [extracellular space] <=> Nitrous oxide [periplasm]. Nitrious oxide transport via diffusion (extracellular to periplasm), encoded by YP_002406444.1 or YP_002407103.1 or YP_002407695.1 or YP_002407731.1 or YP_002408181.1 or YP_002408312.1.
- Nicotinate [extracellular space] <=> Nicotinate [periplasm]. Nicotinic acid transport via diffusion (extracellular to periplasm), encoded by YP_002406444.1 or YP_002407103.1 or YP_002407695.1 or YP_002407731.1 or YP_002408181.1 or YP_002408312.1.
- Sodium [extracellular space] <=> Sodium [periplasm]. Sodium transport via diffusion (extracellular to periplasm), encoded by YP_002406444.1 or YP_002407103.1 or YP_002407695.1 or YP_002407731.1 or YP_002408181.1 or YP_002408312.1 or YP_002408746.1 or YP_002409946.1.
- Ammonium [extracellular space] <=> Ammonium [periplasm]. Ammonia transport via diffusion (extracellular to periplasm), encoded by YP_002406444.1 or YP_002407103.1 or YP_002407695.1 or YP_002407731.1 or YP_002408181.1 or YP_002408312.1 or YP_002408746.1 or YP_002409946.1 (can also be spontaneous).
- Nickel [extracellular space] <=> Nickel [periplasm]. Nickel transport via diffusion (extracellular to periplasm), encoded by YP_002406444.1 or YP_002407103.1 or YP_002407695.1 or YP_002407731.1 or YP_002408181.1 or YP_002408312.1 or YP_002408746.1 or YP_002409946.1.
- NMN [extracellular space] <=> NMN [periplasm]. NMN transport via diffusion (extracellular to periplasm), encoded by YP_002406444.1 or YP_002407103.1 or YP_002407695.1 or YP_002407731.1 or YP_002408181.1 or YP_002408312.1.
- Nitrite [extracellular space] <=> Nitrite [periplasm]. Nitrite transport via diffusion (extracellular to periplasm), encoded by YP_002406444.1 or YP_002407103.1 or YP_002407695.1 or YP_002407731.1 or YP_002408181.1 or YP_002408312.1 or YP_002408746.1 or YP_002409946.1.
- Nitrate [extracellular space] <=> Nitrate [periplasm]. Nitrate transport via diffusion (extracellular to periplasm), encoded by YP_002406444.1 or YP_002407103.1 or YP_002407695.1 or YP_002407731.1 or YP_002408181.1 or YP_002408312.1 or YP_002408746.1 or YP_002409946.1.
- Nitric oxide [extracellular space] <=> Nitric oxide [periplasm]. Nitric oxide transport via diffusion (extracellular to periplasm), encoded by YP_002406444.1 or YP_002407103.1 or YP_002407695.1 or YP_002407731.1 or YP_002408181.1 or YP_002408312.1.
- O2 [extracellular space] <=> O2 [periplasm]. Oxygen transport via diffusion (extracellular to periplasm), encoded by YP_002406444.1 or YP_002407103.1 or YP_002407695.1 or YP_002407731.1 or YP_002408181.1 or YP_002408312.1.
- Oxaloacetate [extracellular space] <=> Oxaloacetate [periplasm]. Oxaloacetate transport via diffusion extracellular to periplasm (EC 5.3.2.2), encoded by YP_002406330.1 or YP_002406444.1 or YP_002407695.1 or YP_002407731.1 or YP_002407886.1 or YP_002408312.1.
- Octanoate (n-C8:0) [extracellular space] <=> Octanoate (n-C8:0) [periplasm]. Octanoate transport via diffusion (extracellular to periplasm), encoded by YP_002406444.1 or YP_002407103.1 or YP_002407695.1 or YP_002407731.1 or YP_002408181.1 or YP_002408312.1.
- Ornithine [extracellular space] <=> Ornithine [periplasm]. Ornithine transport via diffusion (extracellular to periplasm), encoded by YP_002406444.1 or YP_002407103.1 or YP_002407695.1 or YP_002407731.1 or YP_002408181.1 or YP_002408312.1.
- Orotate [extracellular space] <=> Orotate [periplasm]. Orotate transport via diffusion (extracellular to periplasm), encoded by YP_002406444.1 or YP_002407103.1 or YP_002407695.1 or YP_002407731.1 or YP_002408181.1 or YP_002408312.1.
- Phenylacetaldehyde [extracellular space] <=> Phenylacetaldehyde [periplasm]. Phenethylacetaldehyde transport via diffusion (extracellular to periplasm), encoded by YP_002406444.1 or YP_002407103.1 or YP_002407695.1 or YP_002407731.1 or YP_002408181.1 or YP_002408312.1.
- Phenethylamine [extracellular space] <=> Phenethylamine [periplasm]. Phenethylamine transport via diffusion (extracellular to periplasm), encoded by YP_002406444.1 or YP_002407103.1 or YP_002407695.1 or YP_002407731.1 or YP_002408181.1 or YP_002408312.1.
- L-Phenylalanine [extracellular space] <=> L-Phenylalanine [periplasm]. L-phenylalanine transport via diffusion (extracellular to periplasm), encoded by YP_002406444.1 or YP_002407103.1 or YP_002407695.1 or YP_002407731.1 or YP_002408181.1 or YP_002408312.1.
- Phosphate [extracellular space] <=> Phosphate [periplasm]. Phosphate transport via diffusion (extracellular to periplasm), encoded by YP_002406444.1 or YP_002407103.1 or YP_002407695.1 or YP_002407731.1 or YP_002408181.1 or YP_002408312.1 or YP_002408746.1 or YP_002409946.1.
- (R)-Pantothenate [extracellular space] <=> (R)-Pantothenate [periplasm]. Pantothenate transport via diffusion (extracellular to periplasm), encoded by YP_002406444.1 or YP_002407103.1 or YP_002407695.1 or YP_002407731.1 or YP_002408181.1 or YP_002408312.1.
- Propanal [extracellular space] <=> Propanal [periplasm]. Propanal transport via diffusion (extracellular to periplasm), encoded by YP_002406444.1 or YP_002407103.1 or YP_002407695.1 or YP_002407731.1 or YP_002408181.1 or YP_002408312.1.
- Propionate (n-C3:0) [extracellular space] <=> Propionate (n-C3:0) [periplasm]. Propionate transport via diffusion, encoded by YP_002406444.1 or YP_002407103.1 or YP_002407695.1 or YP_002407731.1 or YP_002408181.1 or YP_002408312.1 or YP_002408746.1 or YP_002409946.1.
- Phenylpropanoate [extracellular space] <=> Phenylpropanoate [periplasm]. 3-phenylpropionate transport via diffusion (extracellular to periplasm), encoded by YP_002406444.1 or YP_002407103.1 or YP_002407695.1 or YP_002407731.1 or YP_002408181.1 or YP_002408312.1.
- Phosphonate [extracellular space] <=> Phosphonate [periplasm]. Phosphonate transport via diffusion (extracellular to periplasm), encoded by YP_002406444.1 or YP_002407103.1 or YP_002407695.1 or YP_002407731.1 or YP_002408181.1 or YP_002408312.1.
- L-Prolinylglycine [extracellular space] <=> L-Prolinylglycine [periplasm]. L-Prolinylglycine transport via diffusion (extracellular to periplasm), encoded by YP_002406444.1 or YP_002407103.1 or YP_002407695.1 or YP_002407731.1 or YP_002408181.1 or YP_002408312.1.
- L-Proline [extracellular space] <=> L-Proline [periplasm]. L-proline transport via diffusion (extracellular to periplasm), encoded by YP_002406444.1 or YP_002407103.1 or YP_002407695.1 or YP_002407731.1 or YP_002408181.1 or YP_002408312.1.
- O-Phospho-L-serine [extracellular space] <=> O-Phospho-L-serine [periplasm]. Phospho-L-serine transport via diffusion (extracellular to periplasm), encoded by YP_002406444.1 or YP_002407103.1 or YP_002407695.1 or YP_002407731.1 or YP_002408181.1 or YP_002408312.1.
- Putrescine [extracellular space] <=> Putrescine [periplasm]. Putrescine transport via diffusion (extracellular to periplasm), encoded by YP_002406444.1 or YP_002407103.1 or YP_002407695.1 or YP_002407731.1 or YP_002408181.1 or YP_002408312.1.
- Pyridoxamine [extracellular space] <=> Pyridoxamine [periplasm]. Pyridoxamine transport via diffusion (extracellular), encoded by YP_002406444.1 or YP_002407695.1 or YP_002407731.1 or YP_002408181.1 or YP_002408312.1.
- Pyridoxine [extracellular space] <=> Pyridoxine [periplasm]. Pyridoxine transport via diffusion (extracellular), encoded by YP_002406444.1 or YP_002407695.1 or YP_002407731.1 or YP_002408181.1 or YP_002408312.1.
- Pyridoxal [extracellular space] <=> Pyridoxal [periplasm]. Pyridoxal transport via diffusion (extracellular), encoded by YP_002406444.1 or YP_002407695.1 or YP_002407731.1 or YP_002408181.1 or YP_002408312.1.
- Pyruvate [extracellular space] <=> Pyruvate [periplasm]. Pyruvate transport via diffusion (extracellular to periplasm), encoded by YP_002406444.1 or YP_002407103.1 or YP_002407695.1 or YP_002407731.1 or YP_002408181.1 or YP_002408312.1 or YP_002408746.1 or YP_002409946.1.
- Quinate [extracellular space] <=> Quinate [periplasm]. Quinate transport via diffusion (extracellular to periplasm), encoded by YP_002406444.1 or YP_002407695.1 or YP_002407731.1 or YP_002408181.1 or YP_002408312.1.
- Alpha-D-Ribose 5-phosphate [extracellular space] <=> Alpha-D-Ribose 5-phosphate [periplasm]. Ribose 5-phosphate transport via diffusion (extracellular to periplasm), encoded by YP_002406444.1 or YP_002407103.1 or YP_002407695.1 or YP_002407731.1 or YP_002408181.1 or YP_002408312.1.
- Raffinose [extracellular space] <=> Raffinose [periplasm]. Raffinose transport transport via diffusion extracellular to periplasm, encoded by YP_002406330.1 or YP_002406444.1 or YP_002407438.1 or YP_002407695.1 or YP_002407731.1 or YP_002407886.1 or YP_002408181.1 or YP_002408312.1.
- D-Ribose [extracellular space] <=> D-Ribose [periplasm]. Ribose transport via diffusion (extracellular to periplasm), encoded by YP_002406444.1 or YP_002407103.1 or YP_002407695.1 or YP_002407731.1 or YP_002408181.1 or YP_002408312.1.
- L-Rhamnose [extracellular space] <=> L-Rhamnose [periplasm]. L-rhamnose transport via diffusion (extracellular to periplasm), encoded by YP_002406444.1 or YP_002407103.1 or YP_002407695.1 or YP_002407731.1 or YP_002408181.1 or YP_002408312.1.
- D-Sorbitol [extracellular space] <=> D-Sorbitol [periplasm]. D-sorbitol transport via diffusion (extracellular to periplasm), encoded by YP_002406444.1 or YP_002407103.1 or YP_002407695.1 or YP_002407731.1 or YP_002408181.1 or YP_002408312.1.
- L-Serine [extracellular space] <=> L-Serine [periplasm]. L-serine transport via diffusion (extracellular to periplasm), encoded by YP_002406444.1 or YP_002407103.1 or YP_002407695.1 or YP_002407731.1 or YP_002408181.1 or YP_002408312.1.
- Shikimate [extracellular space] <=> Shikimate [periplasm]. Shikimate transport via diffusion (extracellular to periplasm), encoded by YP_002406444.1 or YP_002407103.1 or YP_002407695.1 or YP_002407731.1 or YP_002408181.1 or YP_002408312.1.
- Sulfite [extracellular space] <=> Sulfite [periplasm]. Sulfite transport via diffusion (extracellular to periplasm), encoded by YP_002406444.1 or YP_002407103.1 or YP_002407695.1 or YP_002407731.1 or YP_002408181.1 or YP_002408312.1 or YP_002408746.1 or YP_002409946.1.
- Sulfate [extracellular space] <=> Sulfate [periplasm]. Sulfate transport via diffusion (extracellular to periplasm), encoded by YP_002406444.1 or YP_002407103.1 or YP_002407695.1 or YP_002407731.1 or YP_002408181.1 or YP_002408312.1 or YP_002408746.1 or YP_002409946.1.
- Spermidine [extracellular space] <=> Spermidine [periplasm]. Spermidine transport via diffusion (extracellular to periplasm), encoded by YP_002406444.1 or YP_002407103.1 or YP_002407695.1 or YP_002407731.1 or YP_002408181.1 or YP_002408312.1.
- Succinate [extracellular space] <=> Succinate [periplasm]. Succinate transport via diffusion (extracellular to periplasm), encoded by YP_002406444.1 or YP_002407103.1 or YP_002407695.1 or YP_002407731.1 or YP_002408181.1 or YP_002408312.1.
- Sucrose [extracellular space] <=> Sucrose [periplasm]. Sucrose transport transport via diffusion (extracellular to periplasm), encoded by YP_002406444.1 or YP_002407695.1 or YP_002407731.1 or YP_002408181.1 or YP_002408312.1 or YP_002408893.1.
- Sucrose [periplasm] => Sucrose [cytosol]. Sucrose transport via permease, encoded by YP_002407034.1.
- Sulfoacetate [extracellular space] <=> Sulfoacetate [periplasm]. Sulfoaceate transport via diffusion (extracellular to periplasm), encoded by YP_002406444.1 or YP_002407103.1 or YP_002407695.1 or YP_002407731.1 or YP_002408181.1 or YP_002408312.1 or YP_002408746.1 or YP_002409946.1.
- D-Tagatose [extracellular space] <=> D-Tagatose [periplasm]. D Tagatose transport via diffusion extracellular to periplasm, encoded by YP_002406330.1 or YP_002406444.1 or YP_002407695.1 or YP_002407731.1 or YP_002407886.1 or YP_002408312.1.
- D-tartrate [extracellular space] <=> D-tartrate [periplasm]. D-tartrate transport via diffusion (extracellular to periplasm), encoded by YP_002406444.1 or YP_002407695.1 or YP_002407731.1 or YP_002408181.1 or YP_002408312.1.
- L-tartrate [extracellular space] <=> L-tartrate [periplasm]. Tartrate transport via diffusion (extracellular to periplasm), encoded by YP_002406444.1 or YP_002407103.1 or YP_002407695.1 or YP_002407731.1 or YP_002408181.1 or YP_002408312.1.
- Taurine [extracellular space] <=> Taurine [periplasm]. Taurine transport via diffusion (extracellular to periplasm), encoded by YP_002406444.1 or YP_002407103.1 or YP_002407695.1 or YP_002407731.1 or YP_002408181.1 or YP_002408312.1 or YP_002408746.1 or YP_002409946.1.
- Thiocyanate [extracellular space] <=> Thiocyanate [periplasm]. Thiocyanate transport via diffusion (extracellular to periplasm), encoded by YP_002406444.1 or YP_002407103.1 or YP_002407695.1 or YP_002407731.1 or YP_002408181.1 or YP_002408312.1.
- Tetrathionate [extracellular space] <=> Tetrathionate [periplasm]. Tetrathionate transport via diffusion extracellular to periplasm, encoded by YP_002406330.1 or YP_002406444.1 or YP_002407695.1 or YP_002407731.1 or YP_002407886.1 or YP_002408312.1.
- Thymidine [extracellular space] <=> Thymidine [periplasm]. Thymidine transport via diffusion (extracellular to periplasm), encoded by YP_002406444.1 or YP_002407103.1 or YP_002407695.1 or YP_002407731.1 or YP_002408181.1 or YP_002408312.1.
- Thiamin [extracellular space] <=> Thiamin [periplasm]. Thiamine transport via diffusion (extracellular to periplasm), encoded by YP_002406444.1 or YP_002407103.1 or YP_002407695.1 or YP_002407731.1 or YP_002408181.1 or YP_002408312.1.
- L-Threonine O-3-phosphate [extracellular space] <=> L-Threonine O-3-phosphate [periplasm]. Phospho-L-threonine transport via diffusion (extracellular to periplasm), encoded by YP_002406444.1 or YP_002407103.1 or YP_002407695.1 or YP_002407731.1 or YP_002408181.1 or YP_002408312.1.
- L-Threonine [extracellular space] <=> L-Threonine [periplasm]. L-threonine transport via diffusion (extracellular to periplasm), encoded by YP_002406444.1 or YP_002407103.1 or YP_002407695.1 or YP_002407731.1 or YP_002408181.1 or YP_002408312.1.
- Thymine [extracellular space] <=> Thymine [periplasm]. Thymine transport via diffusion (extracellular to periplasm), encoded by YP_002406444.1 or YP_002407103.1 or YP_002407695.1 or YP_002407731.1 or YP_002408181.1 or YP_002408312.1.
- Trimethylamine N-oxide [extracellular space] <=> Trimethylamine N-oxide [periplasm]. Trimethylamine N-oxide transport via diffusion (extracellular to periplasm), encoded by YP_002406444.1 or YP_002407103.1 or YP_002407695.1 or YP_002407731.1 or YP_002408181.1 or YP_002408312.1.
- Trimethylamine [extracellular space] <=> Trimethylamine [periplasm]. Trimethylamine transport via diffusion (extracellular to periplasm), encoded by YP_002406444.1 or YP_002407103.1 or YP_002407695.1 or YP_002407731.1 or YP_002408181.1 or YP_002408312.1.
- Trehalose [extracellular space] <=> Trehalose [periplasm]. Trehalose transport via diffusion (extracellular to periplasm), encoded by YP_002406444.1 or YP_002407103.1 or YP_002407695.1 or YP_002407731.1 or YP_002408181.1 or YP_002408312.1.
- L-Tryptophan [extracellular space] <=> L-Tryptophan [periplasm]. L-tryptophan transport via diffusion (extracellular to periplasm), encoded by YP_002406444.1 or YP_002407103.1 or YP_002407695.1 or YP_002407731.1 or YP_002408181.1 or YP_002408312.1.
- Thiosulfate [extracellular space] <=> Thiosulfate [periplasm]. Thiosulfate transport via diffusion (extracellular to periplasm), encoded by YP_002406444.1 or YP_002407103.1 or YP_002407695.1 or YP_002407731.1 or YP_002408181.1 or YP_002408312.1 or YP_002408746.1 or YP_002409946.1.
- Tetracycline [extracellular space] <=> Tetracycline [periplasm]. Tetracycline transport via diffusion (extracellular to periplasm), encoded by YP_002406444.1 or YP_002407695.1 or YP_002407731.1 or YP_002408181.1 or YP_002408312.1.
- Tyramine [extracellular space] <=> Tyramine [periplasm]. Tyramine transport via diffusion (extracellular to periplasm), encoded by YP_002406444.1 or YP_002407103.1 or YP_002407695.1 or YP_002407731.1 or YP_002408181.1 or YP_002408312.1.
- Phosphotyrosine [extracellular space] <=> Phosphotyrosine [periplasm]. Phopho-L-tyrosine transport via diffusion (extracellular to periplasm), encoded by YP_002406444.1 or YP_002407103.1 or YP_002407695.1 or YP_002407731.1 or YP_002408181.1 or YP_002408312.1.
- L-Tyrosine [extracellular space] <=> L-Tyrosine [periplasm]. L-tyrosine transport via diffusion (extracellular to periplasm), encoded by YP_002406444.1 or YP_002407103.1 or YP_002407695.1 or YP_002407731.1 or YP_002408181.1 or YP_002408312.1.
- UDP-N-acetyl-D-glucosamine [extracellular space] <=> UDP-N-acetyl-D-glucosamine [periplasm]. UDP-N-acetyl-D-glucosamine transport via diffusion (extracellular to periplasm), encoded by YP_002406444.1 or YP_002407103.1 or YP_002407695.1 or YP_002407731.1 or YP_002408181.1 or YP_002408312.1.
- UDP-N-acetyl-D-galactosamine [extracellular space] <=> UDP-N-acetyl-D-galactosamine [periplasm]. UDP-N-acetyl-D-galactosamine transport via diffusion (extracellular to periplasm), encoded by YP_002406444.1 or YP_002407103.1 or YP_002407695.1 or YP_002407731.1 or YP_002408181.1 or YP_002408312.1.
- UDPgalactose [extracellular space] <=> UDPgalactose [periplasm]. UDPgalactose transport via diffusion (extracellular to periplasm), encoded by YP_002406444.1 or YP_002407103.1 or YP_002407695.1 or YP_002407731.1 or YP_002408181.1 or YP_002408312.1.
- UDP-D-glucuronate [extracellular space] <=> UDP-D-glucuronate [periplasm]. UDP-D-glucuronate transport via diffusion (extracellular to periplasm), encoded by YP_002406444.1 or YP_002407103.1 or YP_002407695.1 or YP_002407731.1 or YP_002408181.1 or YP_002408312.1.
- UDPglucose [extracellular space] <=> UDPglucose [periplasm]. UDPglucose transport via diffusion (extracellular to periplasm), encoded by YP_002406444.1 or YP_002407103.1 or YP_002407695.1 or YP_002407731.1 or YP_002408181.1 or YP_002408312.1.
- UMP [extracellular space] <=> UMP [periplasm]. UMP transport via diffusion (extracellular to periplasm), encoded by YP_002406444.1 or YP_002407103.1 or YP_002407695.1 or YP_002407731.1 or YP_002408181.1 or YP_002408312.1.
- Uracil [extracellular space] <=> Uracil [periplasm]. Uracil transport via diffusion (extracellular to periplasm), encoded by YP_002406444.1 or YP_002407103.1 or YP_002407695.1 or YP_002407731.1 or YP_002408181.1 or YP_002408312.1.
- Urea [extracellular space] <=> Urea [periplasm]. Urea transport via diffusion (extracellular to periplasm), encoded by YP_002406444.1 or YP_002407103.1 or YP_002407695.1 or YP_002407731.1 or YP_002408181.1 or YP_002408312.1.
- L-Valine [extracellular space] <=> L-Valine [periplasm]. L-valine transport via diffusion (extracellular to periplasm), encoded by YP_002406444.1 or YP_002407103.1 or YP_002407695.1 or YP_002407731.1 or YP_002408181.1 or YP_002408312.1 or YP_002408746.1 or YP_002409946.1.
- Xanthine [extracellular space] <=> Xanthine [periplasm]. Xanthine transport via diffusion (extracellular to periplasm), encoded by YP_002406444.1 or YP_002407103.1 or YP_002407695.1 or YP_002407731.1 or YP_002408181.1 or YP_002408312.1.
- Xanthosine 5'-phosphate [extracellular space] <=> Xanthosine 5'-phosphate [periplasm]. XMP transport via diffusion (extracellular to periplasm), encoded by YP_002406444.1 or YP_002407103.1 or YP_002407695.1 or YP_002407731.1 or YP_002408181.1 or YP_002408312.1.
- Xanthosine [extracellular space] <=> Xanthosine [periplasm]. Xanthosine transport via diffusion (extracellular to periplasm), encoded by YP_002406444.1 or YP_002407103.1 or YP_002407695.1 or YP_002407731.1 or YP_002408181.1 or YP_002408312.1.
- D-Xylose [extracellular space] <=> D-Xylose [periplasm]. D-xylose transport via diffusion (extracellular to periplasm), encoded by YP_002406444.1 or YP_002407103.1 or YP_002407695.1 or YP_002407731.1 or YP_002408181.1 or YP_002408312.1.
- L-Xylulose [extracellular space] <=> L-Xylulose [periplasm]. L-xylulose transport via diffusion (extracellular to periplasm), encoded by YP_002406444.1 or YP_002407103.1 or YP_002407695.1 or YP_002407731.1 or YP_002408181.1 or YP_002408312.1.
- Zinc [extracellular space] <=> Zinc [periplasm]. Zinc (Zn+2) transport via diffusion (extracellular to periplasm), encoded by YP_002406444.1 or YP_002407103.1 or YP_002407695.1 or YP_002407731.1 or YP_002408181.1 or YP_002408312.1 or YP_002408746.1 or YP_002409946.1.